erythritol biosynthesis I in an organism or community that the file does not name
Subsystem of Rectum.out.p_ctg.gfa.seq.fa.len.linear.fa.bin.1402 (ParkinsonLab/ChickenGIT_modeling), a genome-scale metabolic model of an organism or community that the file does not name. It holds 4 reactions and 2 genes.

- NADP + Ethanol ⇌ H+ + Acetaldehyde + NADPH in the cytosol. Ethanol:NADP+ oxidoreductase (EC 1.1.1.2), encoded by Rectum_out_p_ctg_gfa_seq_fa_len_linear_f_173227_174453 or Rectum_out_p_ctg_gfa_seq_fa_len_linear_f_903192_902044.
- NADP + Glycerol ⇌ H+ + NADPH + D-Glyceraldehyde in the cytosol. Glycerol:NADP+ oxidoreductase (EC 1.1.1.2), encoded by Rectum_out_p_ctg_gfa_seq_fa_len_linear_f_173227_174453 or Rectum_out_p_ctg_gfa_seq_fa_len_linear_f_903192_902044.
- NADP + Tryptophol ⇌ H+ + NADPH + Indoleacetaldehyde in the cytosol. indole-3-ethanol:NADP+ oxidoreductase (EC 1.1.1.2), encoded by Rectum_out_p_ctg_gfa_seq_fa_len_linear_f_173227_174453 or Rectum_out_p_ctg_gfa_seq_fa_len_linear_f_903192_902044.
- NADP + 6-Hydroxyhexanoate ⇌ H+ + NADPH + 6-Oxohexanoate in the cytosol. 6-Hydroxyhexanoate:NADP+ oxidoreductase (EC 1.1.1.2), encoded by Rectum_out_p_ctg_gfa_seq_fa_len_linear_f_173227_174453 or Rectum_out_p_ctg_gfa_seq_fa_len_linear_f_903192_902044.